1307.4627 (emmamglass/PATHGENN): Butirosin and neomycin biosynthesis
Organism: Streptococcus suis
6 reactions and 4 genes.
The model file names no subsystems; reactions are grouped by the subsystem or pathway that their identifiers have in BiGG, VMH, KEGG or MetaCyc, so a group may be only a fragment of its pathway.
Gene identifiers with a prefix, such as srn:A4G23_05119, appear to be sequence matches in KEGG and can belong to other species.

reaction | equation | compartment | EC | gene rule | PMID
L-Glutamine:3-Amino-2,3-Dideoxy-Scyllo-Inosose Aminotransferase | 2-Deoxy-3-keto-scyllo-inosamine + L-Glutamine ⇌ 2-Deoxystreptamine + 2-Oxoglutaramate | cytosol | 2.6.1.-, 2.6.1.101 | ag:BAE07061 | -
L-glutamine:2-deoxy-scyllo-inosose aminotransferase | 2-Deoxyinosose + L-Glutamine ⇌ 2-Deoxy-scyllo-inosamine + 2-Oxoglutaramate | cytosol | 2.6.1.-, 2.6.1.100 | ag:BAE07061 | -
2'''-N-acetyl-6'''-deamino-6'''-hydroxyneomycin C acetylhydrolase | 2'''-N-Acetyl-6'''-deamino-6'''-hydroxyneomycin C + H2O ⇌ 6'''-Deamino-6'''-hydroxyneomycin C + Acetate | cytosol | 3.5.1.-, 3.5.1.113 | srn:A4G23_05119 | -
2'-N-acetylparomamine acetylhydrolase | 2'-N-Acetylparomamine + H2O ⇌ Paromamine + Acetate | cytosol | 3.5.1.-, 3.5.1.112 | srn:A4G23_05119 | -
Paromamine:Oxygen Oxidoreductase | Paromamine + O2 → 6'-Dehydro-6'-oxoparomamine + H2O2 | cytosol | 1.1.3.-, 1.1.3.43 | ag:BAE07079 | -
FMNH2:NAD+ oxidoreductase | NAD + FMNH2 ⇌ NADH + FMN + H+ | cytosol | 1.5.1.-, 1.5.1.29, 1.5.1.39 | lje:BUE77_07795 | -